EMBL GEMs Desulfotomaculum guttoideum DSM 4024: Valine, leucine, and isoleucine metabolism
Organism: Desulfotomaculum guttoideum DSM 4024
18 reactions and 12 genes.
The model file names no subsystems; reactions are grouped by the subsystem or pathway that their identifiers have in BiGG, VMH, KEGG or MetaCyc, so a group may be only a fragment of its pathway.

1. 3-hydroxyisobutyryl-CoA hydrolase (3HBCOAHL), EC 3.1.2.4
   H2O + (S)-3-Hydroxyisobutyryl-CoA -> Coenzyme A + H+ + 3-Hydroxy-2-methylpropanoate  (cytosol)

2. 3-hydroxyisobutyrate dehydrogenase (HIBDkt), EC 1.1.1.35
   Nicotinamide adenine dinucleotide + 3-Hydroxy-2-methylpropanoate -> H+ + Nicotinamide adenine dinucleotide - reduced + (S)-Methylmalonate semialdehyde  (cytosol)

3. Acetolactate synthase (ACLS), EC 2.2.1.6
   H+ + 2 Pyruvate -> (S)-2-Acetolactate + CO2  (cytosol)
   Genes: WP_092240426.1 or (WP_092240426.1 and WP_092250246.1)

4. Ketol-acid reductoisomerase (2,3-dihydroxy-3-methylbutanoate) (KARA1), EC 1.1.1.86
   (R)-2,3-Dihydroxy-3-methylbutanoate + Nicotinamide adenine dinucleotide phosphate <-> (S)-2-Acetolactate + H+ + Nicotinamide adenine dinucleotide phosphate - reduced  (cytosol)
   Genes: WP_025233311.1

5. Acyl CoA dehydrogenase  isobutyryl CoA (ACOADH2), EC 1.3.99.2
   O2 + 2 Isobutyryl-CoA -> 2 H2O + 2 2-Methylprop-2-enoyl-CoA  (cytosol)
   Genes: WP_092244529.1

6. Dihydroxy-acid dehydratase (2,3-dihydroxy-3-methylbutanoate) (DHAD1), EC 4.2.1.9
   (R)-2,3-Dihydroxy-3-methylbutanoate -> 3-Methyl-2-oxobutanoate + H2O  (cytosol)
   Genes: WP_092240427.1 or WP_092247798.1

7. 2-isopropylmalate synthase (IPPS), EC 2.3.3.13
   3-Methyl-2-oxobutanoate + Acetyl-CoA + H2O -> 3-Carboxy-3-hydroxy-4-methylpentanoate + Coenzyme A + H+  (cytosol)
   Genes: WP_092242615.1

8. 2-isopropylmalate hydratase (IPPMIb), EC 4.2.1.33
   2-Isopropylmaleate + H2O <-> 3-Carboxy-3-hydroxy-4-methylpentanoate  (cytosol)
   Genes: WP_025233308.1 and WP_092250240.1

9. Valine transaminase (VALTA), EC 2.6.1.6
   2-Oxoglutarate + L-Valine <-> 3-Methyl-2-oxobutanoate + L-Glutamate  (cytosol)
   Genes: WP_025233449.1

10. Isoleucine transaminase (ILETA), EC 2.6.1.42
   2-Oxoglutarate + L-Isoleucine <-> (S)-3-Methyl-2-oxopentanoate + L-Glutamate  (cytosol)
   Genes: WP_025233449.1

11. Leucine transaminase (LEUTA), EC 2.6.1.67
   2-Oxoglutarate + L-Leucine <-> 4-Methyl-2-oxopentanoate + L-Glutamate  (cytosol)
   Genes: WP_025233449.1

12. 3-isopropylmalate dehydrogenase (IPMD), EC 1.1.1.85
   3-Carboxy-2-hydroxy-4-methylpentanoate + Nicotinamide adenine dinucleotide -> 3-Carboxy-4-methyl-2-oxopentanoate + H+ + Nicotinamide adenine dinucleotide - reduced  (cytosol)
   Genes: WP_092240428.1

13. 2-Oxo-4-methyl-3-carboxypentanoate decarboxylation (OMCDC), EC 1.1.1.85
   3-Carboxy-4-methyl-2-oxopentanoate + H+ -> 4-Methyl-2-oxopentanoate + CO2  (cytosol)
   Genes: WP_092240428.1 (can also be spontaneous)

14. 3-isopropylmalate dehydratase (IPPMIa), EC 4.2.1.33
   3-Carboxy-2-hydroxy-4-methylpentanoate <-> 2-Isopropylmaleate + H2O  (cytosol)
   Genes: WP_025233308.1 and WP_092250240.1

15. L-threonine deaminase (THRD_L), EC 4.3.1.19
   L-Threonine -> 2-Oxobutanoate + Ammonium  (cytosol)
   Genes: WP_092249445.1

16. 2-aceto-2-hydroxybutanoate synthase (ACHBS), EC 2.2.1.6
   2-Oxobutanoate + H+ + Pyruvate -> (S)-2-Aceto-2-hydroxybutanoate + CO2  (cytosol)
   Genes: WP_092240426.1 and WP_092250246.1

17. Ketol-acid reductoisomerase (2-Acetolactate) (KARA2), EC 1.1.1.86
   (S)-2-Aceto-2-hydroxybutanoate + H+ + Nicotinamide adenine dinucleotide phosphate - reduced <-> (R)-2,3-Dihydroxy-3-methylpentanoate + Nicotinamide adenine dinucleotide phosphate  (cytosol)
   Genes: WP_025233311.1

18. Dihydroxy-acid dehydratase (2,3-dihydroxy-3-methylpentanoate) (DHAD2), EC 4.2.1.9
   (R)-2,3-Dihydroxy-3-methylpentanoate -> (S)-3-Methyl-2-oxopentanoate + H2O  (cytosol)
   Genes: WP_092240427.1 or WP_092247798.1